# 2-Oxocarboxylic acid metabolism - Collimonas pratensis
KEGG pathway cpra01210
Organism: Collimonas pratensis (Prokaryotes > Bacteria > Betaproteobacteria > Collimonas)
Projected from a reference pathway through KEGG orthologs, so not all of it need apply to this organism.
Class: Pathway map

## Valine/isoleucine biosynthesis, pyruvate => valine / 2-oxobutanoate => isoleucine (module M00019, complete in this genome)
1) Pyruvate => (S)-2-Acetolactate. (S)-2-Acetolactate + CO2 <=> 2 Pyruvate (R00226, EC 2.2.1.6). Catalysed by acetolactate synthase I/II/III large subunit: ilvB (CPter91_3780); acetolactate synthase I/III small subunit: ilvN (CPter91_3779).
2) (S)-2-Acetolactate <=> 3-Hydroxy-3-methyl-2-oxobutanoic acid (R05071, EC 1.1.1.86). Catalysed by ketol-acid reductoisomerase: ilvC (CPter91_3778).
3) 3-Hydroxy-3-methyl-2-oxobutanoic acid => (R)-2,3-Dihydroxy-3-methylbutanoate. (R)-2,3-Dihydroxy-3-methylbutanoate + NADP+ <=> 3-Hydroxy-3-methyl-2-oxobutanoic acid + NADPH + H+ (R04440, EC 1.1.1.86). Catalysed by ketol-acid reductoisomerase: ilvC.
* Alternative to steps 2-3: (S)-2-Acetolactate => (R)-2,3-Dihydroxy-3-methylbutanoate. (R)-2,3-Dihydroxy-3-methylbutanoate + NADP+ <=> (S)-2-Acetolactate + NADPH + H+ (R04439, EC 1.1.1.86). Catalysed by ketol-acid reductoisomerase: ilvC.
4) (R)-2,3-Dihydroxy-3-methylbutanoate => 3-Methyl-2-oxobutanoic acid. (R)-2,3-Dihydroxy-3-methylbutanoate <=> 3-Methyl-2-oxobutanoic acid + H2O (R04441, EC 4.2.1.9). Catalysed by dihydroxy-acid dehydratase: ilvD (CPter91_2175).
5) 3-Methyl-2-oxobutanoic acid <=> L-Valine. L-Valine + 2-Oxoglutarate <=> 3-Methyl-2-oxobutanoic acid + L-Glutamate (R01214, EC 2.6.1.42). Catalysed by branched-chain amino acid aminotransferase: ilvE (CPter91_4647).
6) New starting compound: 2-Oxobutanoate => (S)-2-Aceto-2-hydroxybutanoate. Pyruvate + 2-Oxobutanoate <=> (S)-2-Aceto-2-hydroxybutanoate + CO2 (R08648, EC 2.2.1.6). Catalysed by acetolactate synthase I/II/III large subunit: ilvB; acetolactate synthase I/III small subunit: ilvN.
7) (S)-2-Aceto-2-hydroxybutanoate <=> (R)-3-Hydroxy-3-methyl-2-oxopentanoate (R05069, EC 1.1.1.86). Catalysed by ketol-acid reductoisomerase: ilvC.
8) (R)-3-Hydroxy-3-methyl-2-oxopentanoate => (R)-2,3-Dihydroxy-3-methylpentanoate. (R)-2,3-Dihydroxy-3-methylpentanoate + NADP+ <=> (R)-3-Hydroxy-3-methyl-2-oxopentanoate + NADPH + H+ (R05068, EC 1.1.1.86). Catalysed by ketol-acid reductoisomerase: ilvC.
9) (R)-2,3-Dihydroxy-3-methylpentanoate => (S)-3-Methyl-2-oxopentanoic acid. (R)-2,3-Dihydroxy-3-methylpentanoate <=> (S)-3-Methyl-2-oxopentanoic acid + H2O (R05070, EC 4.2.1.9). Catalysed by dihydroxy-acid dehydratase: ilvD.
10) (S)-3-Methyl-2-oxopentanoic acid <=> L-Isoleucine. L-Isoleucine + 2-Oxoglutarate <=> (S)-3-Methyl-2-oxopentanoic acid + L-Glutamate (R02199, EC 2.6.1.42). Catalysed by branched-chain amino acid aminotransferase: ilvE.

## Citrate cycle, first carbon oxidation, oxaloacetate => 2-oxoglutarate (module M00010, complete in this genome)
1) Oxaloacetate + Acetyl-CoA => Citrate. Citrate + CoA <=> Acetyl-CoA + H2O + Oxaloacetate (R00351, EC 2.3.3.1, 2.3.3.5). Catalysed by citrate synthase: gltA (CPter91_2292), CPter91_3864; 2-methylcitrate synthase: CPter91_4111.
2) Citrate => Isocitrate. Citrate <=> cis-Aconitate + H2O (R01325, EC 4.2.1.3). Catalysed by aconitate hydratase: acnA (CPter91_2281). Then: Isocitrate <=> cis-Aconitate + H2O (R01900, EC 4.2.1.3). Catalysed by aconitate hydratase: acnA. Alternatively: Citrate <=> Isocitrate (R01324, EC 4.2.1.3). Catalysed by aconitate hydratase: acnA.
3) Isocitrate => 2-Oxoglutarate. Isocitrate + NADP+ <=> Oxalosuccinate + NADPH + H+ (R01899, EC 1.1.1.42). Catalysed by isocitrate dehydrogenase: icd (CPter91_1201), CPter91_1692. Then: Oxalosuccinate <=> 2-Oxoglutarate + CO2 (R00268, EC 1.1.1.42). Catalysed by isocitrate dehydrogenase: icd, CPter91_1692. Alternatively: Isocitrate + NADP+ <=> 2-Oxoglutarate + CO2 + NADPH + H+ (R00267, EC 1.1.1.42). Catalysed by isocitrate dehydrogenase: icd, CPter91_1692.

## Ornithine biosynthesis, glutamate => ornithine (module M00028, complete in this genome)
1) L-Glutamate => N-Acetyl-L-glutamate. Acetyl-CoA + L-Glutamate <=> CoA + N-Acetyl-L-glutamate (R00259, EC 2.3.1.1). Catalysed by glutamate N-acetyltransferase / amino-acid N-acetyltransferase: argJ (CPter91_4897); amino-acid N-acetyltransferase: argA (CPter91_1572); N-acetylglutamate synthase: CPter91_0193.
2) N-Acetyl-L-glutamate => N-Acetyl-L-glutamate 5-phosphate. ATP + N-Acetyl-L-glutamate <=> ADP + N-Acetyl-L-glutamate 5-phosphate (R02649, EC 2.7.2.8). Catalysed by acetylglutamate kinase: argB (CPter91_5239).
3) N-Acetyl-L-glutamate 5-phosphate => N-Acetyl-L-glutamate 5-semialdehyde. N-Acetyl-L-glutamate 5-semialdehyde + Orthophosphate + NADP+ <=> N-Acetyl-L-glutamate 5-phosphate + NADPH + H+ (R03443, EC 1.2.1.38). Catalysed by N-acetyl-gamma-glutamyl-phosphate reductase: argC (CPter91_4938).
4) N-Acetyl-L-glutamate 5-semialdehyde => N-Acetylornithine. N-Acetylornithine + 2-Oxoglutarate <=> N-Acetyl-L-glutamate 5-semialdehyde + L-Glutamate (R02283, EC 2.6.1.11). Catalysed by acetylornithine/N-succinyldiaminopimelate aminotransferase: argD (CPter91_4381).
5) N-Acetylornithine => L-Ornithine. N-Acetylornithine + H2O <=> Acetate + L-Ornithine (R00669, EC 3.5.1.16). Catalysed by acetylornithine deacetylase: argE (CPter91_4973). Alternatively: N-Acetylornithine + L-Glutamate <=> L-Ornithine + N-Acetyl-L-glutamate (R02282, EC 2.3.1.35). Catalysed by glutamate N-acetyltransferase / amino-acid N-acetyltransferase: argJ.

## Leucine biosynthesis, 2-oxoisovalerate => 2-oxoisocaproate (module M00432, complete in this genome)
1) 3-Methyl-2-oxobutanoic acid + Acetyl-CoA => alpha-Isopropylmalate. alpha-Isopropylmalate + CoA <=> Acetyl-CoA + 3-Methyl-2-oxobutanoic acid + H2O (R01213, EC 2.3.3.13). Catalysed by 2-isopropylmalate synthase: leuA (CPter91_1995), leuA (CPter91_3769).
2) alpha-Isopropylmalate => (2R,3S)-3-Isopropylmalate. alpha-Isopropylmalate <=> 2-Isopropylmaleate + H2O (R03968, EC 4.2.1.33). Catalysed by 3-isopropylmalate/(R)-2-methylmalate dehydratase large subunit: leuC (CPter91_2431), leuC (CPter91_2821); 3-isopropylmalate/(R)-2-methylmalate dehydratase small subunit: leuD (CPter91_2433), leuD (CPter91_2820). Then: (2R,3S)-3-Isopropylmalate <=> 2-Isopropylmaleate + H2O (R04001, EC 4.2.1.33). Catalysed by 3-isopropylmalate/(R)-2-methylmalate dehydratase large subunit: leuC; 3-isopropylmalate/(R)-2-methylmalate dehydratase small subunit: leuD.
3) (2R,3S)-3-Isopropylmalate => 4-Methyl-2-oxopentanoate. (2R,3S)-3-Isopropylmalate + NAD+ <=> (2S)-2-Isopropyl-3-oxosuccinate + NADH + H+ (R04426, EC 1.1.1.85). Catalysed by 3-isopropylmalate dehydrogenase: leuB (CPter91_2434). Then: 4-Methyl-2-oxopentanoate + CO2 <=> (2S)-2-Isopropyl-3-oxosuccinate (R01652). Non-enzymatic.

## Ectoine biosynthesis, aspartate => ectoine (module M00033, partly present)
1) L-Aspartate => 4-Phospho-L-aspartate. ATP + L-Aspartate <=> ADP + 4-Phospho-L-aspartate (R00480, EC 2.7.2.4). Catalysed by aspartate kinase: CPter91_3046.
2) 4-Phospho-L-aspartate => L-Aspartate 4-semialdehyde. L-Aspartate 4-semialdehyde + Orthophosphate + NADP+ <=> 4-Phospho-L-aspartate + NADPH + H+ (R02291, EC 1.2.1.11). Catalysed by aspartate-semialdehyde dehydrogenase: asd (CPter91_2435).
3) L-Aspartate 4-semialdehyde => L-2,4-Diaminobutanoate. L-Glutamate + L-Aspartate 4-semialdehyde <=> 2-Oxoglutarate + L-2,4-Diaminobutanoate (R06977, EC 2.6.1.76). Catalysed by diaminobutyrate-2-oxoglutarate transaminase: CPter91_2593.
4) L-2,4-Diaminobutanoate => N(gamma)-Acetyldiaminobutyrate. Reaction R06978. No gene is listed for this step.
5) N(gamma)-Acetyldiaminobutyrate => Ectoine. Reaction R06979. No gene is listed for this step.

## Isoleucine biosynthesis, pyruvate => 2-oxobutanoate (module M00535, partly present)
1) Pyruvate => (R)-2-Methylmalate. Reaction R07399. No gene is listed for this step.
2) (R)-2-Methylmalate => 2-Methylmaleate. (R)-2-Methylmalate <=> 2-Methylmaleate + H2O (R03896, EC 4.2.1.35). Catalysed by 3-isopropylmalate/(R)-2-methylmalate dehydratase large subunit: leuC; 3-isopropylmalate/(R)-2-methylmalate dehydratase small subunit: leuD.
3) 2-Methylmaleate => D-erythro-3-Methylmalate. 2-Methylmaleate + H2O <=> D-erythro-3-Methylmalate (R03898, EC 4.2.1.35). Catalysed by 3-isopropylmalate/(R)-2-methylmalate dehydratase large subunit: leuC; 3-isopropylmalate/(R)-2-methylmalate dehydratase small subunit: leuD.
4) D-erythro-3-Methylmalate => 2-Oxobutanoate. 2-Oxobutanoate + CO2 + NADH + H+ <=> D-erythro-3-Methylmalate + NAD+ (R00994, EC 1.1.1.85). Catalysed by 3-isopropylmalate dehydrogenase: leuB.

## Further reactions
* 2-Oxoglutarate <=> L-Glutamate. L-Alanine + 2-Oxoglutarate <=> Pyruvate + L-Glutamate (R00258, EC 2.6.1.2). Catalysed by alanine-synthesizing transaminase: CPter91_3201.
* Links 2-Oxoglutarate + L-Phenylalanine and L-Glutamate + Phenylpyruvate. L-Phenylalanine + 2-Oxoglutarate <=> Phenylpyruvate + L-Glutamate (R00694, EC 2.6.1.1). Catalysed by aspartate aminotransferase: CPter91_0437.
* Links 2-Oxoglutarate + L-Tyrosine and L-Glutamate + 3-(4-Hydroxyphenyl)pyruvate. L-Tyrosine + 2-Oxoglutarate <=> 3-(4-Hydroxyphenyl)pyruvate + L-Glutamate (R00734, EC 2.6.1.1). Catalysed by aspartate aminotransferase: CPter91_0437.
* 2-Oxoglutarate => Succinyl-CoA. 2-Oxoglutarate + CoA + NAD+ <=> Succinyl-CoA + CO2 + NADH + H+ (R08549, EC 1.2.1.105). Catalysed by 2-oxoglutarate dehydrogenase E1 component: sucA (CPter91_2293); dihydrolipoyl dehydrogenase: lpdA (CPter91_2296), lpdA (CPter91_4383); 2-oxoglutarate dehydrogenase E2 component (dihydrolipoamide succinyltransferase): sucB (CPter91_2295).
* 2-Oxoadipate => Glutaryl-CoA. 2-Oxoadipate + CoA + NAD+ <=> Glutaryl-CoA + CO2 + NADH + H+ (R01933, EC 1.2.1.-). Catalysed by dihydrolipoyl dehydrogenase: lpdA; 2-oxoglutarate dehydrogenase E2 component (dihydrolipoamide succinyltransferase): sucB.
* 2-Oxoadipate <=> L-2-Aminoadipate. L-2-Aminoadipate + 2-Oxoglutarate <=> 2-Oxoadipate + L-Glutamate (R01939, EC 2.6.1.39). Catalysed by 2-aminoadipate transaminase: CPter91_0289, CPter91_3297.
* Pyruvate => Acetyl-CoA. Pyruvate + CoA + NAD+ <=> Acetyl-CoA + CO2 + NADH + H+ (R00209, EC 1.2.1.104). Catalysed by pyruvate dehydrogenase E1 component: aceE (CPter91_4386); dihydrolipoyl dehydrogenase: lpdA; pyruvate dehydrogenase E2 component (dihydrolipoyllysine-residue acetyltransferase): aceF (CPter91_4385).
* 3-Methyl-2-oxobutanoic acid => 2-Methylpropanoyl-CoA. 3-Methyl-2-oxobutanoic acid + CoA + NAD+ <=> 2-Methylpropanoyl-CoA + CO2 + NADH + H+ (R01210, EC 1.2.1.25). Catalysed by dihydrolipoyl dehydrogenase: lpdA.
* 2-Oxobutanoate <=> (S)-2-Aminobutanoate. (S)-2-Aminobutanoate + 2-Oxoglutarate <=> 2-Oxobutanoate + L-Glutamate (R10991, EC 2.6.1.42). Catalysed by branched-chain amino acid aminotransferase: ilvE.
* (S)-3-Methyl-2-oxopentanoic acid => (S)-2-Methylbutanoyl-CoA. (S)-3-Methyl-2-oxopentanoic acid + CoA + NAD+ <=> (S)-2-Methylbutanoyl-CoA + CO2 + NADH + H+ (R03171, EC 1.2.1.25). Catalysed by dihydrolipoyl dehydrogenase: lpdA.
* Oxaloacetate <=> L-Aspartate. L-Aspartate + 2-Oxoglutarate <=> Oxaloacetate + L-Glutamate (R00355, EC 2.6.1.1). Catalysed by aspartate aminotransferase: CPter91_0437.
* alpha-Isopropylmalate => (2R,3S)-3-Isopropylmalate. (2R,3S)-3-Isopropylmalate <=> alpha-Isopropylmalate (R10170, EC 4.2.1.33). Catalysed by 3-isopropylmalate/(R)-2-methylmalate dehydratase large subunit: leuC; 3-isopropylmalate/(R)-2-methylmalate dehydratase small subunit: leuD.
* (2R,3S)-3-Isopropylmalate => 4-Methyl-2-oxopentanoate. (2R,3S)-3-Isopropylmalate + NAD+ <=> 4-Methyl-2-oxopentanoate + CO2 + NADH + H+ (R10052, EC 1.1.1.85). Catalysed by 3-isopropylmalate dehydrogenase: leuB.
* 4-Methyl-2-oxopentanoate <=> L-Leucine. L-Leucine + 2-Oxoglutarate <=> 4-Methyl-2-oxopentanoate + L-Glutamate (R01090, EC 2.6.1.42). Catalysed by branched-chain amino acid aminotransferase: ilvE.
* 4-Methyl-2-oxopentanoate => 3-Methylbutanoyl-CoA. 4-Methyl-2-oxopentanoate + CoA + NAD+ <=> 3-Methylbutanoyl-CoA + CO2 + NADH + H+ (R01651, EC 1.2.1.25). Catalysed by dihydrolipoyl dehydrogenase: lpdA.
* L-Alanine <=> Pyruvate. L-Alanine + Glyoxylate <=> Pyruvate + Glycine (R00369, EC 2.6.1.44, 2.6.1.-). Catalysed by alanine-glyoxylate transaminase / serine-glyoxylate transaminase / serine-pyruvate transaminase: CPter91_0046; 2-aminoadipate transaminase: CPter91_0289, CPter91_3297.
* 2-(2'-Methylthio)ethylmalic acid <=> 3-(2'-Methylthio)ethylmalic acid (R08620, EC 4.2.1.170). Catalysed by 3-isopropylmalate/(R)-2-methylmalate dehydratase large subunit: leuC.
* Links 2-Oxo-5-methylthiopentanoic acid and Homomethionine. 2-Oxo-5-methylthiopentanoic acid + L-Amino acid <=> Homomethionine + 2-Oxo acid (R08622, EC 2.6.1.-). Catalysed by branched-chain amino acid aminotransferase: ilvE.
* 2-(3'-Methylthio)propylmalic acid <=> 3-(3'-Methylthio)propylmalic acid (R08624, EC 4.2.1.170). Catalysed by 3-isopropylmalate/(R)-2-methylmalate dehydratase large subunit: leuC.
* Links 2-Oxo-6-methylthiohexanoic acid and Dihomomethionine. 2-Oxo-6-methylthiohexanoic acid + L-Amino acid <=> Dihomomethionine + 2-Oxo acid (R08626, EC 2.6.1.-). Catalysed by branched-chain amino acid aminotransferase: ilvE.
* 2-(4'-Methylthio)butylmalic acid <=> 3-(4'-Methylthio)butylmalic acid (R08628, EC 4.2.1.170). Catalysed by 3-isopropylmalate/(R)-2-methylmalate dehydratase large subunit: leuC.
* 2-(5'-Methylthio)pentylmalic acid <=> 3-(5'-Methylthio)pentylmalic acid (R08634, EC 4.2.1.170). Catalysed by 3-isopropylmalate/(R)-2-methylmalate dehydratase large subunit: leuC.
* 2-(6'-Methylthio)hexylmalic acid <=> 3-(6'-Methylthio)hexylmalic acid (R08641, EC 4.2.1.170). Catalysed by 3-isopropylmalate/(R)-2-methylmalate dehydratase large subunit: leuC.
* 2-(7'-Methylthio)heptylmalic acid <=> 3-(7'-Methylthio)heptylmalic acid (R08645, EC 4.2.1.170). Catalysed by 3-isopropylmalate/(R)-2-methylmalate dehydratase large subunit: leuC.

## Modules complete in this genome
* Valine/isoleucine biosynthesis, pyruvate => valine / 2-oxobutanoate => isoleucine (M00019)
* Ornithine biosynthesis, glutamate => ornithine (M00028)
* Citrate cycle, first carbon oxidation, oxaloacetate => 2-oxoglutarate (M00010)
* Citrate cycle, second carbon oxidation, 2-oxoglutarate => oxaloacetate (M00011)
* Leucine biosynthesis, 2-oxoisovalerate => 2-oxoisocaproate (M00432)
* Pyruvate oxidation, pyruvate => acetyl-CoA (M00307)
